One subsystem of AGORA2 Clostridioides difficile CD37, a genome-scale metabolic model of Clostridioides difficile CD37, version 2.01: 18 reactions and 7 genes.

1. Hydrolysis of L-alanyl-L-aspartate, EC 3.4.11.23
   L-alanyl-L-aspartate + H2O <-> L-alanine + L-aspartate  (cytosol)
   Genes: (MUI_RS0102155 or MUI_RS0107220) or MUI_RS0118030 or (MUI_RS0100565 or MUI_RS0105670 or MUI_RS0106395) or MUI_RS0116185

2. Hydrolysis of L-alanyl-L-glutamine, EC 3.4.11.23
   L-alanyl-L-glutamine + H2O <-> L-alanine + L-glutamine  (cytosol)
   Genes: (MUI_RS0107220 or MUI_RS0102155) or MUI_RS0118030 or (MUI_RS0106395 or MUI_RS0100565 or MUI_RS0105670) or MUI_RS0116185

3. Hydrolysis of L-alanyl-L-glutamate, EC 3.4.11.23
   L-alanyl-L-glutamate + H2O <-> L-alanine + L-glutamate  (cytosol)
   Genes: (MUI_RS0102155 or MUI_RS0107220) or MUI_RS0118030 or (MUI_RS0106395 or MUI_RS0105670 or MUI_RS0100565) or MUI_RS0116185

4. Hydrolysis of L-alanylglycine, EC 3.4.11.23
   L-alanylglycine + H2O <-> L-alanine + Glycine  (cytosol)
   Genes: (MUI_RS0102155 or MUI_RS0107220) or MUI_RS0118030 or (MUI_RS0100565 or MUI_RS0105670 or MUI_RS0106395) or MUI_RS0116185

5. Hydrolysis of L-alanyl-L-histidine, EC 3.4.11.23
   L-alanyl-L-histidine + H2O <-> L-alanine + L-histidine  (cytosol)
   Genes: (MUI_RS0107220 or MUI_RS0102155) or MUI_RS0118030 or (MUI_RS0106395 or MUI_RS0105670 or MUI_RS0100565) or MUI_RS0116185

6. Hydrolysis of L-alanyl-L-leucine, EC 3.4.11.23
   L-alanyl-L-leucine + H2O <-> L-alanine + L-leucine  (cytosol)
   Genes: (MUI_RS0102155 or MUI_RS0107220) or MUI_RS0118030 or (MUI_RS0106395 or MUI_RS0100565 or MUI_RS0105670) or MUI_RS0116185

7. Hydrolysis of L-alanyl-L-threonine, EC 3.4.11.23
   L-alanyl-L-threonine + H2O <-> L-alanine + L-threonine  (cytosol)
   Genes: (MUI_RS0102155 or MUI_RS0107220) or MUI_RS0118030 or (MUI_RS0106395 or MUI_RS0100565 or MUI_RS0105670) or MUI_RS0116185

8. Hydrolysis of L-methionyl-L-alanine, EC 3.4.11.23
   H2O + L-methionyl-L-alanine <-> L-alanine + L-methionine  (cytosol)
   Genes: (MUI_RS0102155 or MUI_RS0107220) or MUI_RS0118030 or (MUI_RS0100565 or MUI_RS0105670 or MUI_RS0106395) or MUI_RS0116185

9. Hydrolysis of Glycyl-L-methionine, EC 3.4.11.23
   Glycyl-L-methionine + H2O <-> Glycine + L-methionine  (cytosol)
   Genes: (MUI_RS0107220 or MUI_RS0102155) or MUI_RS0118030 or (MUI_RS0106395 or MUI_RS0105670 or MUI_RS0100565) or MUI_RS0116185

10. Hydrolysis of Glycyl-L-asparagine, EC 3.4.11.23
   Glycyl-L-asparagine + H2O <-> L-asparagine + Glycine  (cytosol)
   Genes: (MUI_RS0102155 or MUI_RS0107220) or MUI_RS0118030 or (MUI_RS0106395 or MUI_RS0100565 or MUI_RS0105670) or MUI_RS0116185

11. Hydrolysis of Glycyl-L-aspartate, EC 3.4.11.23
   Glycyl-L-aspartate + H2O <-> L-aspartate + Glycine  (cytosol)
   Genes: (MUI_RS0107220 or MUI_RS0102155) or MUI_RS0118030 or (MUI_RS0106395 or MUI_RS0100565 or MUI_RS0105670) or MUI_RS0116185

12. Hydrolysis of Glycyl-L-glutamine, EC 3.4.11.23
   Glycyl-L-glutamine + H2O <-> L-glutamine + Glycine  (cytosol)
   Genes: (MUI_RS0102155 or MUI_RS0107220) or MUI_RS0118030 or (MUI_RS0105670 or MUI_RS0100565 or MUI_RS0106395) or MUI_RS0116185

13. Hydrolysis of Glycyl-L-glutamate, EC 3.4.11.23
   Glycyl-L-glutamate + H2O <-> L-glutamate + Glycine  (cytosol)
   Genes: (MUI_RS0102155 or MUI_RS0107220) or MUI_RS0118030 or (MUI_RS0105670 or MUI_RS0100565 or MUI_RS0106395) or MUI_RS0116185

14. Hydrolysis of Glycylleucine, EC 3.4.11.2
   Glycylleucine + H2O <-> Glycine + L-leucine  (cytosol)
   Genes: (MUI_RS0107220 or MUI_RS0102155) or MUI_RS0118030 or (MUI_RS0106395 or MUI_RS0100565 or MUI_RS0105670) or MUI_RS0116185

15. Hydrolysis of Glycylphenylalanine, EC 3.4.11.2
   Glycylphenylalanine + H2O <-> Glycine + L-phenylalanine  (cytosol)
   Genes: (MUI_RS0107220 or MUI_RS0102155) or MUI_RS0118030 or (MUI_RS0106395 or MUI_RS0105670 or MUI_RS0100565) or MUI_RS0116185

16. Hydrolysis of Prolylglycine, EC 3.4.13.18
   Glycylproline + H2O <-> Glycine + L-proline  (cytosol)
   Genes: (MUI_RS0107220 or MUI_RS0102155) or MUI_RS0118030 or (MUI_RS0106395 or MUI_RS0105670 or MUI_RS0100565) or MUI_RS0116185

17. Hydrolysis of Glycyl-L-tyrosine, EC 3.4.11.23
   Glycyl-L-tyrosine + H2O <-> Glycine + L-tyrosine  (cytosol)
   Genes: (MUI_RS0107220 or MUI_RS0102155) or MUI_RS0118030 or (MUI_RS0106395 or MUI_RS0105670 or MUI_RS0100565) or MUI_RS0116185

18. Gly-Cys aminopeptidase
   Gly-Cys + H2O -> L-cysteine + Glycine  (cytosol)
   Genes: (MUI_RS0107220 or MUI_RS0102155) or MUI_RS0118030 or (MUI_RS0100565 or MUI_RS0105670 or MUI_RS0106395) or MUI_RS0116185

Subsystem: Peptide metabolism